Phospholipid Biosynthesis CL(16:1(9Z)/17:0cycw7/17:0cycw7/17:0cycw7) (SMP0001579, PW001564)

Organism: Escherichia coli
Category: Metabolite Pathway / Metabolic

Description
Phospholipids are membrane components in E. coli. The major phospholipids of E. coli are phosphatidylethanolamine, phosphatidylglycerol, and cardiolipin. All phospholipids contain sn-glycerol-3-phosphate esterified with fatty acids at the sn-1 and sn-2 positions. The reaction starts from a glycerone phosphate (dihydroxyacetone phosphate) produced in glycolysis. The glycerone phosphate is transformed into an sn-glycerol 3-phosphate (glycerol 3 phosphate) by NADPH-driven glycerol-3-phosphate dehydrogenase. sn-Glycerol 3-phosphate is transformed to a 1-acyl-sn-glycerol 3-phosphate (lysophosphatidic acid). This can be achieved by an sn-glycerol-3-phosphate acyltransferase that interacts either with a long-chain acyl-CoA or with an acyl-[acp]. The 1-acyl-sn-glycerol 3-phosphate is transformed into a 1,2-diacyl-sn-glycerol 3-phosphate (phosphatidic acid) through a 1-acylglycerol-3-phosphate O-acyltransferase. This compound is then converted into a CPD-diacylglycerol through a CTP phosphatidate cytididyltransferase. CPD-diacylglycerol can be transformed either into an L-1-phosphatidylserine or an L-1-phosphatidylglycerol-phosphate through a phosphatidylserine synthase or a phosphatidylglycerophosphate synthase, respectively. The L-1-phosphatidylserine transforms into L-1-phosphatidylethanolamine through a phosphatidylserine decarboxylase. On the other hand, L-1-phosphatidylglycerol-phosphate gets transformed into an L-1-phosphatidyl-glycerol through a phosphatidylglycerophosphatase. These 2 products combine to produce a cardiolipin and an ethanolamine. The L-1 phosphatidyl-glycerol can also interact with cardiolipin synthase resulting in a glycerol and a cardiolipin.

Reactions and transport
1. Dihydroxyacetone phosphate + Hydrogen Ion + NADPH => NADP + Glycerol 3-phosphate; catalyst: glycerol-3-phosphate dehydrogenase (aerobic) (gpsA); EC 1.1.1.94
2. Acyl carrier protein (acpP) + Glycerol 3-phosphate => Acyl carrier protein (acpP) + LPA(18:1(9Z)/0:0); catalyst: Glycerol-3-phosphate acyltransferase (plsB)
3. LPA(18:1(9Z)/0:0) + Stearoyl-CoA => Coenzyme A + DG(19:1(9Z)/18:1(9Z)/0:0); catalyst: 1-acyl-sn-glycerol-3-phosphate acyltransferase (plsC)
4. Cytidine triphosphate + Hydrogen Ion + DG(19:1(9Z)/18:1(9Z)/0:0) => CDP-DG(19:1(9Z)/18:1(9Z)) + Pyrophosphate; catalyst: Phosphatidate cytidylyltransferase (cdsA)
5. CDP-DG(19:1(9Z)/18:1(9Z)) + Glycerol 3-phosphate => Cytidine monophosphate + Hydrogen Ion + PGP(18:1(9Z)/18:1(9Z)); catalyst: CDP-diacylglycerol--glycerol-3-phosphate 3-phosphatidyltransferase (pgsA)
6. CDP-DG(19:1(9Z)/18:1(9Z)) + L-Serine => Cytidine monophosphate + Hydrogen Ion + PS(19:iso/18:1(9Z)); catalyst: CDP-diacylglycerol--serine O-phosphatidyltransferase (pssA)
7. Acyl carrier protein (acpP) + LPA(18:1(9Z)/0:0) => Acyl carrier protein (acpP) + DG(19:1(9Z)/18:1(9Z)/0:0); catalyst: 1-acyl-sn-glycerol-3-phosphate acyltransferase (plsC)
8. Octadecenoyl-CoA (N-C18:1CoA) + Glycerol 3-phosphate => Coenzyme A + LPA(18:1(9Z)/0:0); catalyst: Glycerol-3-phosphate acyltransferase (plsB)
9. Hydrogen Ion + PS(17:0/17:0) => PE(17:0cycw7c/17:0cycw7c) + Carbon dioxide; catalyst: Phosphatidylserine decarboxylase proenzyme (psd)
10. Water + PGP(16:0/18:0) => PG(16:1(9Z)/17:0) + Phosphate; catalyst: phosphatidylglycerophosphatase (pgpB, pgpA)
11. PE(17:0cycw7c/17:0cycw7c) + PG(16:1(9Z)/17:0) => Ethanolamine + CL(16:1(9Z)/17:0cycw7c/17:0cycw7c/17:0cycw7c); catalyst: cardiolipin synthase c (clsC)

Linked pathways
glycolysis and pyruvate dehydrogenase (SMP00807)

Proteins
1-acyl-sn-glycerol-3-phosphate acyltransferase (plsC, P26647); Glycerol-3-phosphate dehydrogenase [NAD(P)+] (gpsA, P0A6S7); Phosphatidylglycerophosphatase A (pgpA, P18200); CDP-diacylglycerol--serine O-phosphatidyltransferase (pssA, P23830); Acyl carrier protein (acpP, P0A6A8); Glycerol-3-phosphate acyltransferase (plsB, P0A7A7); CDP-diacylglycerol--glycerol-3-phosphate 3-phosphatidyltransferase (pgsA, P0ABF8); cardiolipin synthase c (clsC, P75919); Phosphatidate cytidylyltransferase (cdsA, P0ABG1); Phosphatidylserine decarboxylase proenzyme (psd, P0A8K1); Phosphatidylglycerophosphatase B (pgpB, P0A924)

Metabolites
CDP-DG(19:1(9Z)/18:1(9Z)); CL(16:1(9Z)/17:0cycw7c/17:0cycw7c/17:0cycw7c); Carbon dioxide; Coenzyme A; Cytidine monophosphate; Cytidine triphosphate; DG(19:1(9Z)/18:1(9Z)/0:0); Dihydroxyacetone phosphate; Ethanolamine; Glycerol 3-phosphate; Hydrogen Ion; L-Serine; LPA(18:1(9Z)/0:0); NADP; NADPH; Octadecenoyl-CoA (N-C18:1CoA); PE(17:0cycw7c/17:0cycw7c); PG(16:1(9Z)/17:0); PGP(16:0/18:0); PGP(18:1(9Z)/18:1(9Z)); PS(17:0/17:0); PS(19:iso/18:1(9Z)); Phosphate; Pyrophosphate; Stearoyl-CoA; Water

References
PMID 26443744, PMID 8041620, PMID 9278503, PMID 16738553, PMID 10074094, PMID 6251087, PMID 6997313, PMID 1557036, PMID 2995358, PMID 2002065, PMID 9205837, PMID 3042771, PMID 7610040, PMID 3003065, PMID 8195097, PMID 9097040, PMID 2846511, PMID 8940025